One subsystem of GCF_900114575.1 (pascalaldo/bigg_models_data), a genome-scale metabolic model of an organism or community that the file does not name: 7 reactions and 2 genes.
The model file names no subsystems; reactions are grouped by the subsystem or pathway that their identifiers have in BiGG, VMH, KEGG or MetaCyc, so a group may be only a fragment of its pathway.

1. L Alaninylglutamate  LalaLglu  transport via ABC system  periplasm
   L-alanine-L-glutamate [periplasm] + ATP [cytosol] + H2O [cytosol] → L-alanine-L-glutamate [cytosol] + ADP [cytosol] + H+ [cytosol] + Phosphate [cytosol]
   Genes: CLOINNGCF_900114575_05785 or (CLOINNGCF_900114575_05780 and CLOINNGCF_900114575_05785)

2. Beta alanyl L alanine transport via ABC system  periplasm
   ATP [cytosol] + Beta alanylL alanine [periplasm] + H2O [cytosol] → ADP [cytosol] + Beta alanylL alanine [cytosol] + H+ [cytosol] + Phosphate [cytosol]
   Genes: CLOINNGCF_900114575_05785 or (CLOINNGCF_900114575_05780 and CLOINNGCF_900114575_05785)

3. Beta alanyl beta alanine transport via ABC system  periplasm
   ATP [cytosol] + Beta alanyl beta alanine [periplasm] + H2O [cytosol] → ADP [cytosol] + Beta alanyl beta alanine [cytosol] + H+ [cytosol] + Phosphate [cytosol]
   Genes: CLOINNGCF_900114575_05785 or (CLOINNGCF_900114575_05780 and CLOINNGCF_900114575_05785)

4. Beta alanyl L glycine transport via ABC system  periplasm
   ATP [cytosol] + Beta alanylL glycine [periplasm] + H2O [cytosol] → ADP [cytosol] + Beta alanylL glycine [cytosol] + H+ [cytosol] + Phosphate [cytosol]
   Genes: CLOINNGCF_900114575_05785 or (CLOINNGCF_900114575_05780 and CLOINNGCF_900114575_05785)

5. Beta alanyl L leucine transport via ABC system  periplasm
   ATP [cytosol] + Beta alanylL leucine [periplasm] + H2O [cytosol] → ADP [cytosol] + Beta alanylL leucine [cytosol] + H+ [cytosol] + Phosphate [cytosol]
   Genes: CLOINNGCF_900114575_05785 or (CLOINNGCF_900114575_05780 and CLOINNGCF_900114575_05785)

6. Beta alanyl L alanine transport via ABC system  periplasm
   ATP [cytosol] + Beta Alaninamide [periplasm] + H2O [cytosol] → ADP [cytosol] + Beta Alaninamide [cytosol] + H+ [cytosol] + Phosphate [cytosol]
   Genes: CLOINNGCF_900114575_05785 or (CLOINNGCF_900114575_05780 and CLOINNGCF_900114575_05785)

7. Carnosine transport via ABC system  periplasm
   ATP [cytosol] + L-Carnosine [periplasm] + H2O [cytosol] → ADP [cytosol] + L-Carnosine [cytosol] + H+ [cytosol] + Phosphate [cytosol]
   Genes: CLOINNGCF_900114575_05785 or (CLOINNGCF_900114575_05780 and CLOINNGCF_900114575_05785)

Subsystem: Transport, ABC system